Transport, Outer Membrane Porin in an organism or community that the file does not name
Subsystem of NL_bin_10_pep (JianfengLiu1/Biohydrogen_GEMs_iMeta), a genome-scale metabolic model of an organism or community that the file does not name. It holds 62 reactions and 2 genes.
The model file names no subsystems; reactions are grouped by the subsystem or pathway that their identifiers have in BiGG, VMH, KEGG or MetaCyc, so a group may be only a fragment of its pathway.

1. 23cAMP transport via diffusion (extracellular to periplasm) (23CAMPtex)
   2',3'-Cyclic AMP [extracellular space] ⇌ 2',3'-Cyclic AMP [periplasm]

2. 23cUMP transport via diffusion (extracellular to periplasm) (23CUMPtex)
   2',3'-Cyclic UMP [extracellular space] ⇌ 2',3'-Cyclic UMP [periplasm]

3. LalaDgluMdap (tripeptide) transport via diffusion (extracellular to periplasm) (3PEPTtex)
   L-alanine-D-glutamate-meso-2,6-diaminoheptanedioate [extracellular space] ⇌ L-alanine-D-glutamate-meso-2,6-diaminoheptanedioate [periplasm]

4. 4-hydroxy-benzyl alcohol transport via diffusion (extracellular to periplasm) (4HBAtex)
   4-Hydroxy-benzyl alcohol [extracellular space] ⇌ 4-Hydroxy-benzyl alcohol [periplasm]
   Genes: NL_bin_10_GM000055

5. LalaDgluMdapDala (pentapeptide) transport via diffusion (extracellular to periplasm) (4PEPTtex)
   L-alanine-D-glutamate-meso-2,6-diaminoheptanedioate-D-alanine [extracellular space] ⇌ L-alanine-D-glutamate-meso-2,6-diaminoheptanedioate-D-alanine [periplasm]

6. N-acetylmuramate transport via diffusion (extracellular to periplasm) (ACMUMtex)
   N-Acetylmuramate [extracellular space] → N-Acetylmuramate [periplasm]

7. Acetate transport via diffusion (extracellular to periplasm) (ACtex)
   Acetate [extracellular space] ⇌ Acetate [periplasm]
   Genes: NL_bin_10_GM000055

8. GlcNAc-anhMurNAc transport via diffusion (extracellular to periplasm) (ANHGMtex)
   N-Acetyl-D-glucosamine(anhydrous)N-Acetylmuramic acid [extracellular space] ⇌ N-Acetyl-D-glucosamine(anhydrous)N-Acetylmuramic acid [periplasm]

9. L-aspartate transport via diffusion (extracellular to periplasm) (ASPtex)
   L-Aspartate [extracellular space] ⇌ L-Aspartate [periplasm]

10. Butyrate transport via diffusion (extracellular to periplasm) (BUTtex)
   Butyrate (n-C4:0) [extracellular space] ⇌ Butyrate (n-C4:0) [periplasm]
   Genes: NL_bin_10_GM000055

11. Calcium (Ca+2) transport via diffusion (extracellular to periplasm) (CA2tex), EC 3.6.3.8
   Calcium [extracellular space] ⇌ Calcium [periplasm]
   Genes: NL_bin_10_GM000055

12. Cadmium (Cd+2) transport via diffusion (extracellular to periplasm) (CD2tex)
   Cadmium [extracellular space] ⇌ Cadmium [periplasm]
   Genes: NL_bin_10_GM000055

13. Cellobiose transport transport via diffusion extracellular to periplasm (CLBtex)
   Cellobiose [extracellular space] ⇌ Cellobiose [periplasm]

14. Chloride (Cl-1) transport via diffusion (extracellular to periplasm) (CLtex)
   Chloride [extracellular space] ⇌ Chloride [periplasm]
   Genes: NL_bin_10_GM000055

15. Chloramphenicol transport via diffusion (extracellular to periplasm) (CMtex)
   Chloramphenicol [extracellular space] ⇌ Chloramphenicol [periplasm]

16. CO2 transport via diffusion (extracellular to periplasm) (CO2tex)
   CO2 [extracellular space] ⇌ CO2 [periplasm]
   Genes: NL_bin_10_GM000055 (can also be spontaneous)

17. Cobalt (Co+2) transport via diffusion (extracellular to periplasm) (COBALT2tex)
   Co2+ [extracellular space] ⇌ Co2+ [periplasm]
   Genes: NL_bin_10_GM000055

18. Copper (Cu+2) transport via diffusion (extracellular to periplasm) (CU2tex)
   Copper [extracellular space] ⇌ Copper [periplasm]
   Genes: NL_bin_10_GM000055

19. Copper (Cu+1) transport via diffusion (extracellular to periplasm) (CUtex)
   Cu+ [extracellular space] ⇌ Cu+ [periplasm]
   Genes: NL_bin_10_GM000055

20. Dimethyl sulfoxide transport via diffusion (extracellular to periplasm) (DMSOtex)
   Dimethyl sulfoxide [extracellular space] ⇌ Dimethyl sulfoxide [periplasm]

21. Dimethyl sulfide transport via diffusion (extracellular to periplasm) (DMStex)
   Dimethyl sulfide [extracellular space] ⇌ Dimethyl sulfide [periplasm]

22. Ethanol transport via diffusion (extracellular to periplasm) (ETOHtex)
   Ethanol [extracellular space] ⇌ Ethanol [periplasm]
   Genes: NL_bin_10_GM000055

23. Iron (II) transport via diffusion (extracellular to periplasm) (FE2tex)
   Fe2+ [extracellular space] ⇌ Fe2+ [periplasm]
   Genes: NL_bin_10_GM000055

24. Iron (III) transport via diffusion (extracellular to periplasm) (FE3tex)
   Iron (Fe3+) [extracellular space] ⇌ Iron (Fe3+) [periplasm]
   Genes: NL_bin_10_GM000055

25. Formate transport via diffusion (extracellular to periplasm) (FORtex)
   Formate [extracellular space] ⇌ Formate [periplasm]
   Genes: NL_bin_10_GM000055

26. D-galactose transport via diffusion (extracellular to periplasm) (GALtex)
   D-Galactose [extracellular space] ⇌ D-Galactose [periplasm]

27. D-glucuronat transport via diffusion (extracellular to periplasm) (GLCURtex)
   D-Glucuronate [extracellular space] ⇌ D-Glucuronate [periplasm]
   Genes: NL_bin_10_GM000055

28. Glucose transport via diffusion (extracellular to periplasm) (GLCtex)
   D-Glucose [extracellular space] ⇌ D-Glucose [periplasm]

29. Glycerol-3-phosphate transport via diffusion (extracellular to periplasm) (GLYC3Ptex)
   Glycerol 3-phosphate [extracellular space] ⇌ Glycerol 3-phosphate [periplasm]

30. Glycerol transport via diffusion (extracellular to periplasm) (GLYCtex)
   Glycerol [extracellular space] ⇌ Glycerol [periplasm]
   Genes: NL_bin_10_GM000055

31. Hydrogen peroxide transport via diffusion (external) (H2O2tex)
   Hydrogen peroxide [extracellular space] ⇌ Hydrogen peroxide [periplasm]
   Genes: none (spontaneous)

32. H2O transport via diffusion (extracellular to periplasm) (H2Otex)
   H2O [extracellular space] ⇌ H2O [periplasm]
   Genes: NL_bin_10_GM000055 (can also be spontaneous)

33. Hydrogen transport via diffusion (extracellular to periplasm) (H2tex)
   Hydrogen [extracellular space] ⇌ Hydrogen [periplasm]
   Genes: NL_bin_10_GM000055 or NL_bin_10_GM001434

34. Hypoxanthine transport via diffusion (extracellular to periplasm) (HYXNtex)
   Hypoxanthine [extracellular space] ⇌ Hypoxanthine [periplasm]
   Genes: NL_bin_10_GM000055

35. Proton transport via diffusion (extracellular to periplasm) (Htex)
   H+ [extracellular space] ⇌ H+ [periplasm]
   Genes: NL_bin_10_GM000055

36. L-isoleucine transport via diffusion (extracellular to periplasm) (ILEtex)
   L-Isoleucine [extracellular space] ⇌ L-Isoleucine [periplasm]
   Genes: NL_bin_10_GM000055

37. Potassium transport via diffusion (extracellular to periplasm) (Ktex)
   Potassium [extracellular space] ⇌ Potassium [periplasm]
   Genes: NL_bin_10_GM000055

38. L-alanyl-L-glutamate transport via diffusion (extracellular to periplasm) (LALALGLUtex)
   L-alanine-L-glutamate [extracellular space] ⇌ L-alanine-L-glutamate [periplasm]

39. Lactose transport via diffusion (extracellular to periplasm) (LCTStex)
   Lactose [extracellular space] ⇌ Lactose [periplasm]

40. L-leucine transport via diffusion (extracellular to periplasm) (LEUtex)
   L-Leucine [extracellular space] ⇌ L-Leucine [periplasm]
   Genes: NL_bin_10_GM000055

41. L-lysine transport via diffusion (extracellular to periplasm) (LYStex)
   L-Lysine [extracellular space] ⇌ L-Lysine [periplasm]
   Genes: NL_bin_10_GM000055

42. Methanol transport via diffusion (extracellular to periplasm) (MEOHtex)
   Methanol [extracellular space] ⇌ Methanol [periplasm]
   Genes: NL_bin_10_GM000055 (can also be spontaneous)

43. Magnesium (Mg+2) transport via diffusion (extracellular to periplasm) (MG2tex)
   Magnesium [extracellular space] ⇌ Magnesium [periplasm]
   Genes: NL_bin_10_GM000055

44. Manganese (Mn+2) transport via diffusion (extracellular to periplasm) (MNtex)
   Manganese [extracellular space] ⇌ Manganese [periplasm]
   Genes: NL_bin_10_GM000055

45. Molybdate transport via diffusion (extracellular to periplasm) (MOBDtex)
   Molybdate [extracellular space] ⇌ Molybdate [periplasm]
   Genes: NL_bin_10_GM000055

46. Sodium transport via diffusion (extracellular to periplasm) (NAtex)
   Sodium [extracellular space] ⇌ Sodium [periplasm]
   Genes: NL_bin_10_GM000055

47. Ammonia transport via diffusion (extracellular to periplasm) (NH4tex)
   Ammonium [extracellular space] ⇌ Ammonium [periplasm]
   Genes: NL_bin_10_GM000055 (can also be spontaneous)

48. Nickel transport via diffusion (extracellular to periplasm) (NI2tex)
   Nickel [extracellular space] ⇌ Nickel [periplasm]
   Genes: NL_bin_10_GM000055

49. Nitrite transport via diffusion (extracellular to periplasm) (NO2tex)
   Nitrite [extracellular space] ⇌ Nitrite [periplasm]
   Genes: NL_bin_10_GM000055

50. Nitrate transport via diffusion (extracellular to periplasm) (NO3tex)
   Nitrate [extracellular space] ⇌ Nitrate [periplasm]
   Genes: NL_bin_10_GM000055

51. Oxygen transport via diffusion (extracellular to periplasm) (O2tex)
   O2 [extracellular space] ⇌ O2 [periplasm]
   Genes: none (spontaneous)

52. Phosphate transport via diffusion (extracellular to periplasm) (PItex)
   Phosphate [extracellular space] ⇌ Phosphate [periplasm]
   Genes: NL_bin_10_GM000055

53. Propionate transport via diffusion (PPAtex)
   Propionate (n-C3:0) [extracellular space] ⇌ Propionate (n-C3:0) [periplasm]
   Genes: NL_bin_10_GM000055

54. L-Prolinylglycine transport via diffusion (extracellular to periplasm) (PROGLYtex)
   L-Prolinylglycine [extracellular space] ⇌ L-Prolinylglycine [periplasm]

55. Pseudouridine transport via diffusion (extracellular to periplasm) (PSURItex)
   Pseudouridine [extracellular space] ⇌ Pseudouridine [periplasm]

56. Pyruvate transport via diffusion (extracellular to periplasm) (PYRtex)
   Pyruvate [extracellular space] ⇌ Pyruvate [periplasm]
   Genes: NL_bin_10_GM000055

57. Selenate transport via diffusion (extracellular to periplasm) (SELtex)
   Selenate [extracellular space] ⇌ Selenate [periplasm]

58. Sulfite transport via diffusion (extracellular to periplasm) (SO3tex)
   Sulfite [extracellular space] ⇌ Sulfite [periplasm]
   Genes: NL_bin_10_GM000055

59. Sulfate transport via diffusion (extracellular to periplasm) (SO4tex)
   Sulfate [extracellular space] ⇌ Sulfate [periplasm]
   Genes: NL_bin_10_GM000055

60. Thiosulfate transport via diffusion (extracellular to periplasm) (TSULtex)
   Thiosulfate [extracellular space] ⇌ Thiosulfate [periplasm]
   Genes: NL_bin_10_GM000055

61. L-valine transport via diffusion (extracellular to periplasm) (VALtex)
   L-Valine [extracellular space] ⇌ L-Valine [periplasm]
   Genes: NL_bin_10_GM000055

62. Zinc (Zn+2) transport via diffusion (extracellular to periplasm) (Zn2tex)
   Zinc [extracellular space] ⇌ Zinc [periplasm]
   Genes: NL_bin_10_GM000055

Genes: NL_bin_10_GM000055, NL_bin_10_GM001434